Histidine metabolism in Methanosalsum zhilinae (strain DSM 4017 / NBRC 107636 / OCM 62 / WeN5)
Subsystem of Path2Models BMID000000140750, a genome-scale metabolic model of Methanosalsum zhilinae (strain DSM 4017 / NBRC 107636 / OCM 62 / WeN5). It holds 11 reactions and 19 genes.
The model assigns no subsystems; reactions are grouped by the KEGG pathway of their KEGG reaction, so a group may be only a fragment of its pathway. Arrows are two-way because the pipeline did not curate directions.

1. 1-(5-phospho-D-ribosyl)-ATP:diphosphate phospho-alpha-D-ribosyl-transferase, EC 2.4.2.17
   ATP + 5-phosphoribosyl diphosphate <-> diphosphate(3-) + 1-(5-phospho-D-ribosyl)-ATP  (intracellular)
   Genes: hisG [Mzhil_0091] or MetaCyc_GHPZ_98_MONOMER

2. Phosphoribosyl-ATP pyrophosphohydrolase, EC 3.6.1.31
   H(+) + diphosphate(3-) + 1-(5-phosphoribosyl)-5'-AMP <-> 1-(5-phospho-D-ribosyl)-ATP + H2O  (intracellular)
   Genes: hisE [Mzhil_1916] or MetaCyc_GHPZ_1977_MONOMER

3. 5-Amino-2-oxopentanoate:2-oxoglutarate aminotransferase, EC 2.6.1.9
   3-(imidazol-4-yl)-2-oxopropyl phosphate(2-) + L-glutamate <-> L-histidinol phosphate(1-) + 2-oxoglutarate  (intracellular)
   Genes: hisC [Mzhil_1686] or MetaCyc_GHPZ_1743_MONOMER

4. L-Histidinol-phosphate phosphohydrolase, EC 3.1.3.15
   L-histidinol(1+) + phosphate <-> L-histidinol phosphate(1-) + H2O  (intracellular)
   Genes: MetaCyc_GHPZ_100_MONOMER

5. D-erythro-1-(Imidazol-4-yl)glycerol 3-phosphate hydro-lyase, EC 4.2.1.19
   3-(imidazol-4-yl)-2-oxopropyl phosphate(2-) + H2O <-> D-erythro-1-(imidazol-4-yl)glycerol 3-phosphate(2-)  (intracellular)
   Genes: hisB [Mzhil_0093] or MetaCyc_GHPZ_100_MONOMER

6. R04558, EC 2.4.2.-, 4.1.3.-
   H(+) + D-erythro-1-(imidazol-4-yl)glycerol 3-phosphate(2-) + 5-amino-1-(5-phospho-D-ribosyl)imidazole-4-carboxamide(2-) + L-glutamate <-> 5-[(5-phospho-1-deoxy-D-ribulos-1-ylimino)methylamino]-1-(5-phospho-D-ribosyl)imidazole-4-carboxamide + L-glutamine zwitterion  (intracellular)
   Genes: hisF [Mzhil_1899] or hisH [Mzhil_0048] or MetaCyc_GHPZ_1960_MONOMER

7. N-(5'-Phospho-D-ribosylformimino)-5-amino-1- (5''-phospho-D-ribosyl)-4-imidazolecarboxamide ketol-isomerase, EC 5.3.1.16
   1-(5-phospho-D-ribosyl)-5-[(5-phospho-D-ribosylamino)methylideneamino]imidazole-4-carboxamide(4-) <-> 5-[(5-phospho-1-deoxy-D-ribulos-1-ylimino)methylamino]-1-(5-phospho-D-ribosyl)imidazole-4-carboxamide  (intracellular)
   Genes: hisA [Mzhil_0092] or MZHIL_RS01955 [Mzhil_0381] or MetaCyc_GHPZ_99_MONOMER or MetaCyc_GHPZ_1960_MONOMER

8. 1-(5-phospho-D-ribosyl)-AMP 1,6-hydrolase, EC 3.5.4.19
   1-(5-phospho-D-ribosyl)-5-[(5-phospho-D-ribosylamino)methylideneamino]imidazole-4-carboxamide(4-) <-> 1-(5-phosphoribosyl)-5'-AMP + H2O  (intracellular)
   Genes: hisI [Mzhil_0042] or MetaCyc_GHPZ_47_MONOMER

9. Imidazole acetaldehyde:NAD+ oxidoreductase, EC 1.2.1.3
   2 H(+) + NADH(2-) + imidazole-4-acetate <-> imidazole-4-acetaldehyde + H2O + NAD(+)  (intracellular)
   Genes: MZHIL_RS01875 [Mzhil_0364]

10. L-histidinal:NAD+ oxidoreductase, EC 1.1.1.23
   H2O + L-histidinal + NAD(+) <-> 2 H(+) + NADH(2-) + L-histidine zwitterion  (intracellular)
   Genes: hisD [Mzhil_1360] or MetaCyc_GHPZ_1412_MONOMER

11. L-Histidinol:NAD+ oxidoreductase, EC 1.1.1.23
   H(+) + NADH(2-) + L-histidinal <-> L-histidinol(1+) + NAD(+)  (intracellular)
   Genes: hisD [Mzhil_1360] or MetaCyc_GHPZ_1412_MONOMER

Genes: MZHIL_RS01875, hisG, MetaCyc_GHPZ_98_MONOMER, hisD, MetaCyc_GHPZ_1412_MONOMER, hisC, MetaCyc_GHPZ_1743_MONOMER, hisB, MetaCyc_GHPZ_100_MONOMER, hisA, MZHIL_RS01955, MetaCyc_GHPZ_99_MONOMER, MetaCyc_GHPZ_1960_MONOMER, hisI, MetaCyc_GHPZ_47_MONOMER, hisE, MetaCyc_GHPZ_1977_MONOMER, hisF, hisH